Path2Models BMID000000141529: Lipoic acid metabolism
Organism: Desulfovibrio vulgaris (strain Hildenborough / ATCC 29579 / NCIMB 8303)
4 reactions and 2 genes.
The model assigns no subsystems; reactions are grouped by the KEGG pathway of their KEGG reaction, so a group may be only a fragment of its pathway. Arrows are two-way because the pipeline did not curate directions.

reaction | equation | compartment | EC | gene rule | PMID
protein N6-(octanoyl)lysine:sulfur sulfurtransferase | 2 5'-deoxyadenosine + 2 L-methionine zwitterion + a [lipoyl-carrier protein] N6-lipoyl-L-lysine <-> 2 S-adenosyl-L-methionine + Protein N6-(octanoyl)lysine + 2 a sulfur acceptor | intracellular | 2.8.1.8 | DVU0905 | -
octanoyl-[acp]:protein N6-octanoyltransferase | apoprotein + octanoyl-[acyl-carrier protein] <-> Protein N6-(octanoyl)lysine + holo-[acyl-carrier protein] | intracellular | 2.3.1.181 | DVU0906 | -
lipoyl-[acp]:protein N6-lipoyltransferase | holo-[acyl-carrier protein] + a [lipoyl-carrier protein] N6-lipoyl-L-lysine <-> Lipoyl-[acp] + apoprotein | intracellular | 2.3.1.181 | DVU0906 | -
octanoyl-[acp]:sulfur sulfurtransferase | 2 5'-deoxyadenosine + 2 L-methionine zwitterion + Lipoyl-[acp] <-> 2 S-adenosyl-L-methionine + 2 a sulfur acceptor + octanoyl-[acyl-carrier protein] | intracellular | 2.8.1.8 | DVU0905 | -